Pyruvate metabolism in Lactiplantibacillus plantarum
Subsystem of Lactobacillus plantarum strain RI-203 (Tjmoutinho/Lactobacillus), a genome-scale metabolic model of Lactiplantibacillus plantarum. It holds 9 reactions and 18 genes.
The model file names no subsystems; reactions are grouped by the subsystem or pathway that their identifiers have in BiGG, VMH, KEGG or MetaCyc, so a group may be only a fragment of its pathway.

1. (R)-Lactate:ferricytochrome-c 2-oxidoreductase (rxn00146_c), EC 1.1.2.4
   2 Cytochrome c3+ + D-Lactate <=> Pyruvate + 2 H+ + 2 Cytochrome c2+  (cytosol)
   Genes: 1590_._623_._peg_._1073 or 1590_._623_._peg_._236

2. Pyruvate:oxygen 2-oxidoreductase (phosphorylating) (rxn00152_c), EC 1.2.3.3
   O2 + Phosphate + Pyruvate + H+ => CO2 + H2O2 + Acetylphosphate  (cytosol)
   Genes: 1590_._623_._peg_._1673 or 1590_._623_._peg_._1675 or 1590_._623_._peg_._216 or 1590_._623_._peg_._218 or 1590_._623_._peg_._3163

3. ATP:pyruvate,water phosphotransferase (rxn00147_c), EC 2.7.9.2
   H2O + ATP + Pyruvate => Phosphate + AMP + Phosphoenolpyruvate + 3 H+  (cytosol)
   Genes: 1590_._623_._peg_._948

4. (R)-Lactate:NAD+ oxidoreductase (rxn00500_c), EC 1.1.1.28
   NAD + D-Lactate <=> NADH + Pyruvate + H+  (cytosol)
   Genes: (1590_._623_._peg_._1073 or 1590_._623_._peg_._236) or (1590_._623_._peg_._1073 or 1590_._623_._peg_._236)

5. (S)-Lactate:ferricytochrome-c 2-oxidoreductase (rxn00145_c), EC 1.1.2.3
   2 Cytochrome c3+ + L-Lactate <=> Pyruvate + 2 H+ + 2 Cytochrome c2+  (cytosol)
   Genes: 1590_._623_._peg_._1500 or 1590_._623_._peg_._2444 or 1590_._623_._peg_._2519 or 1590_._623_._peg_._428 or 1590_._623_._peg_._588

6. Acetyl-CoA:formate C-acetyltransferase (rxn00157_c), EC 2.3.1.54
   Acetyl-CoA + Formate <=> CoA + Pyruvate  (cytosol)
   Genes: 1590_._623_._peg_._2137 or 1590_._623_._peg_._2136

7. oxaloacetate carboxy-lyase (pyruvate-forming) (rxn00162_c), EC 1.1.1.38, 1.1.1.40, 4.1.1.112
   Oxaloacetate + H+ => CO2 + Pyruvate  (cytosol)
   Genes: 1590_._623_._peg_._1309

8. (S)-malate:NAD+ oxidoreductase (decarboxylating) (rxn00159_c), EC 1.1.1.38, 1.1.1.39
   NAD + L-Malate => NADH + CO2 + Pyruvate  (cytosol)
   Genes: 1590_._623_._peg_._447

9. (S)-Malate:NADP+ oxidoreductase(oxaloacetate-decarboxylating) (rxn00161_c), EC 1.1.1.40
   NADP + L-Malate => NADPH + CO2 + Pyruvate  (cytosol)
   Genes: 1590_._623_._peg_._431

Genes: 1590_._623_._peg_._1673, 1590_._623_._peg_._1675, 1590_._623_._peg_._216, 1590_._623_._peg_._218, 1590_._623_._peg_._3163, 1590_._623_._peg_._1073, 1590_._623_._peg_._236, 1590_._623_._peg_._948, 1590_._623_._peg_._1309, 1590_._623_._peg_._1500, 1590_._623_._peg_._2444, 1590_._623_._peg_._2519, 1590_._623_._peg_._428, 1590_._623_._peg_._588, 1590_._623_._peg_._447, 1590_._623_._peg_._431, 1590_._623_._peg_._2137, 1590_._623_._peg_._2136